Reactions with no subsystem in Roseburia intestinalis (part 1 of 2)
Subsystem of . (ModelSEED/MicrobiomeNotebooks), a genome-scale metabolic model of Roseburia intestinalis. It holds 290 reactions and 246 genes.

- ATP + CoA + fa6 -> PPi + AMP + fa6coa in the cytosol. FACOAL160(ISO) (EC 6.2.1.3), encoded by GGDGDE_17840 or GGDGDE_17845.
- Glycerol-3-phosphate + fa6coa -> CoA + 1-isohexadecanoyl-sn-glycerol 3-phosphate in the cytosol. isohexadecanoyl-glycerol-3-phosphate O-acyltransferase (EC 2.3.1.15), encoded by GGDGDE_16810.
- CoA + Myristoyl-ACP <-> Myristoyl-CoA + ACP in the cytosol. [Acyl-carrier-protein] acetyltransferase, encoded by GGDGDE_01615.
- Glycerol-3-phosphate + Myristoyl-CoA -> CoA + 1-tetradecanoyl-sn-glycerol 3-phosphate in the cytosol. myristoyl-glycerol-3-phosphate O-acyltransferase (EC 2.3.1.15), encoded by GGDGDE_16810.
- H+ + Myristoyl-ACP + 1-tetradecanoyl-sn-glycerol 3-phosphate -> ACP + 1,2-ditetradecanoyl-sn-glycerol 3-phosphate in the cytosol. 1-tetradecanoyl-sn-glycerol 3-phosphate O-acyltransferase (n-C14:0) (EC 2.3.1.51), encoded by GGDGDE_09580 or GGDGDE_16845.
- ATP + ACP + hexadecenoate -> PPi + AMP + 2 H+ + Hexadecenoyl-ACP in the cytosol. acyl-[acyl-carrier-protein] synthetase  (n-C16:1) (EC 6.2.1.20), encoded by GGDGDE_01605 or GGDGDE_15385.
- 2 H+ + Glycerol-3-phosphate + Hexadecenoyl-ACP -> ACP + 1-hexadec-9-enoyl-sn-glycerol 3-phosphate in the cytosol. glycerol-3-phosphate acyltransferase (C16:1) (EC 2.3.1.15), encoded by GGDGDE_16810.
- ATP + ddca + ACP -> PPi + AMP + H+ + Dodecanoyl-ACP in the cytosol. laurate-[acyl-carrier-protein] ligase (EC 6.2.1.20), encoded by GGDGDE_01605 or GGDGDE_15385.
- Glycerol-3-phosphate + Dodecanoyl-ACP -> ACP + 1-dodecanoyl-sn-glycerol 3-phosphate in the cytosol. glycerol-3-phosphate acyltransferase (C12:0) (EC 2.3.1.15), encoded by GGDGDE_16810 and (GGDGDE_01605 or GGDGDE_15385).
- ATP + ACP + tetradecenoate -> PPi + AMP + 2 H+ + Tetradecenoyl-ACP in the cytosol. acyl-[acyl-carrier-protein] synthetase  (n-C14:1) (EC 6.2.1.20), encoded by GGDGDE_01605 or GGDGDE_15385.
- 2 H+ + Glycerol-3-phosphate + Tetradecenoyl-ACP -> ACP + 1-tetradec-7-enoyl-sn-glycerol 3-phosphate in the cytosol. glycerol-3-phosphate acyltransferase (C14:1) (EC 2.3.1.15), encoded by GGDGDE_16810 or GGDGDE_01605 or GGDGDE_15385.
- 0.0332 DNA + 0.6256 Protein + 0.2202 mRNA + 0.00548423 CoM + 0.00548423 5-O-({[(2S)-1-{[(1S)-1-carboxylato-4-{[(1S)-1-carboxylato-4-{[(1S)-1,3-dicarboxylatopropyl]amino}-4-oxobutyl]amino}-4-oxobutyl]amino}-1-oxopropan-2-yl]oxy}phosphinato)-1-deoxy-1-(8-hydroxy-2,4-dioxo-2H-pyrimido[4,5-b]quinolin-3-id-10(4H)-yl)-D-ribitol + 0.00548423 Calomide + 0.00548423 HTP + 0.00548423 Tetrahydrofolate + 0.00548423 Acetyl-CoA + 0.00548423 CoA + 0.00548423 NAD + 0.00548423 NADH + 0.00548423 NADP + 0.00548423 NADPH + 0.00548423 Succinyl-CoA + 0.00548423 methanofuran b + 0.00548423 Putrescine + 0.00548423 Spermidine + 0.00548423 ACP + 0.0106068 2,3-bis-O-geranylgeranyl-sn-glycero-1-phosphoethanolamine + 0.0106068 (2S)-2,3-bis{[(3R,7R,11R)-3,7,11,15-tetramethylhexadecyl]oxy}propyl (1S,2R,3S,4S,5R,6R)-2,3,4,6-tetrahydroxy-5-(phosphonatooxy)cyclohexyl phosphate + 0.0106068 2,3-O-diphytanyl-sn-glycero-1-phospho-myo-inositol + 0.0106068 2,3-O-phytanyl-sn-glycero-1-phosphoethanolamine + 0.0106068 (2S,8S,12E,16E,20E)-2-azaniumyl-13,17,21,25-tetramethyl-5-oxido-8-{[(2E,6E,10E)-3,7,11,15-tetramethylhexadeca-2,6,10,14-tetraen-1-yl]oxy}-4,6,10-trioxa-5-phosphahexacosa-12,16,20,24-tetraen-1-oate 5-oxide + 0.0106068 (2S,8S,13R,17R,21R)-2-azaniumyl-13,17,21,25-tetramethyl-5-oxido-8-{[(3R,7R,11R)-3,7,11,15-tetramethylhexadecyl]oxy}-4,6,10-trioxa-5-phosphahexacosan-1-oate 5-oxide + 0.00432681 UDP-glucose + 0.00432681 UDP-galactose + 0.00432681 UDP-N-acetyl-D-galactosamine + 0.00432681 UDPglucuronate + 40 ATP + 40 H2O -> 0.00548423 Dimethylbenzimidazole + 0.00548423 Cobinamide + 39.9945 ADP + 0.00548423 apo-ACP + 39.9945 Phosphate + 40 H+ + Biomass in the cytosol. GramNegativeBiomass, no gene assigned.
- H2O + 1-tetradec-7-enoyl-sn-glycerol 3-phosphate -> 2 H+ + Glycerol-3-phosphate + tetradecenoate in the cytosol. Lysophospholipase L1 (2-acylglycerophosphotidate, n-C14:1) (periplasm) (EC 3.1.1.5), encoded by GGDGDE_05395 or GGDGDE_00330.
- Glycerol-3-phosphate + CDP-1,2-diisopentadecanoylglycerol <-> CMP + Diisopentadecanoylphosphatidylglycerophosphate in the cytosol. isopentadecanoyl-CDPdiacylglycerol:sn-glycerol-3-phosphate 3-phosphatidyltransferase (EC 2.7.8.5), encoded by GGDGDE_09390.
- Glycerol-3-phosphate + fa4coa -> CoA + 1-anteisopentadecanoyl-sn-glycerol 3-phosphate in the cytosol. anteisopentadecanoyl-glycerol-3-phosphate O-acyltransferase (EC 2.3.1.15), encoded by GGDGDE_16810.
- Glycerol-3-phosphate + fa11coa -> CoA + 1-isoheptadecanoyl-sn-glycerol 3-phosphate in the cytosol. isoheptadecanoyl-glycerol-3-phosphate O-acyltransferase (EC 2.3.1.15), encoded by GGDGDE_16810.
- H2O + 2-dodecanoyl-sn-glycerol 3-phosphate <-> 2 H+ + Glycerol-3-phosphate + ddca in the cytosol. Lysophospholipase L2 (2-acylglycerophosphotidate, n-C12:0) (EC 3.1.1.5), encoded by GGDGDE_05395 or GGDGDE_00330.
- H2O + 1-dodecanoyl-sn-glycerol 3-phosphate <-> H+ + Glycerol-3-phosphate + ddca in the cytosol. Lysophospholipase L1 (2-acylglycerophosphotidate, n-C12:0) (periplasm) (EC 3.1.1.5), encoded by GGDGDE_05395 or GGDGDE_00330.
- H2O + 2-octadec-11-enoyl-sn-glycerol 3-phosphate <-> 2 H+ + Glycerol-3-phosphate + octadecenoate in the cytosol. Lysophospholipase L2 (2-acylglycerophosphotidate, n-C18:1) (EC 3.1.1.5), encoded by GGDGDE_05395 or GGDGDE_00330.
- H2O + 1-octadec-11-enoyl-sn-glycerol 3-phosphate <-> 2 H+ + Glycerol-3-phosphate + octadecenoate in the cytosol. Lysophospholipase L1 (2-acylglycerophosphotidate, n-C18:1) (periplasm) (EC 3.1.1.5), encoded by GGDGDE_05395 or GGDGDE_00330.
- Glycerol-3-phosphate + CDP-1,2-dianteisopentadecanoylglycerol <-> CMP + Dianteisopentadecanoylphosphatidylglycerophosphate in the cytosol. anteisopentadecanoyl-CDPdiacylglycerol:sn-glycerol-3-phosphate 3-phosphatidyltransferase (EC 2.7.8.5), encoded by GGDGDE_09390.
- H2O + 1-hexadecanoyl-sn-glycerol 3-phosphate <-> 2 H+ + Glycerol-3-phosphate + Palmitate in the cytosol. Lysophospholipase L1 (2-acylglycerophosphotidate, n-C16:0) (periplasm) (EC 3.1.1.5), encoded by GGDGDE_05395 or GGDGDE_00330.
- H+ + Glycerol-3-phosphate + Octadecanoyl-ACP -> ACP + 1-octadecanoyl-sn-glycerol 3-phosphate in the cytosol. glycerol-3-phosphate acyltransferase (C18:0) (EC 2.3.1.15), encoded by GGDGDE_16810.
- H2O + 1-octadecanoyl-sn-glycerol 3-phosphate <-> H+ + Glycerol-3-phosphate + ocdca in the cytosol. Lysophospholipase L1 (2-acylglycerophosphotidate, n-C18:0) (periplasm) (EC 3.1.1.5), encoded by GGDGDE_05395 or GGDGDE_00330.
- Glycerol-3-phosphate + CDP-1,2-dihexadecanoylglycerol <-> CMP + Phosphatidylglycerophosphate dihexadecanoyl in the cytosol. Phosphatidylglycerol synthase (n-C16:0) (EC 2.7.8.5), encoded by GGDGDE_09390.
- Glycerol-3-phosphate + CDP-1,2-dioctadec-11-enoylglycerol <-> CMP + Phosphatidylglycerophosphate dioctadec-11-enoyl in the cytosol. Phosphatidylglycerol synthase (n-C18:1) (EC 2.7.8.5), encoded by GGDGDE_09390.
- H2O + 2-octadecanoyl-sn-glycerol 3-phosphate <-> 2 H+ + Glycerol-3-phosphate + ocdca in the cytosol. Lysophospholipase L2 (2-acylglycerophosphotidate, n-C18:0) (EC 3.1.1.5), encoded by GGDGDE_05395 or GGDGDE_00330.
- Glycerol-3-phosphate + fa3coa -> CoA + 1-isopentadecanoyl-sn-glycerol 3-phosphate in the cytosol. isopentadecanoyl-glycerol-3-phosphate O-acyltransferase (EC 2.3.1.15), encoded by GGDGDE_16810.
- Glycerol-3-phosphate + CDP-1,2-diisohexadecanoylglycerol <-> CMP + Diisohexadecanoylphosphatidylglycerophosphate in the cytosol. isohexadecanoyl-CDPdiacylglycerol:sn-glycerol-3-phosphate 3-phosphatidyltransferase (EC 2.7.8.5), encoded by GGDGDE_09390.
- H2O + 2-hexadec-9-enoyl-sn-glycerol 3-phosphate <-> 2 H+ + Glycerol-3-phosphate + hexadecenoate in the cytosol. Lysophospholipase L2 (2-acylglycerophosphotidate, n-C16:1) (EC 3.1.1.5), encoded by GGDGDE_05395 or GGDGDE_00330.
- Glycerol-3-phosphate + CDP-1,2-dioctadecanoylglycerol <-> CMP + Phosphatidylglycerophosphate dioctadecanoyl in the cytosol. Phosphatidylglycerol synthase (n-C18:0) (EC 2.7.8.5), encoded by GGDGDE_09390.
- H2O + 2-hexadecanoyl-sn-glycerol 3-phosphate <-> 2 H+ + Glycerol-3-phosphate + Palmitate in the cytosol. Lysophospholipase L2 (2-acylglycerophosphotidate, n-C16:0) (EC 3.1.1.5), encoded by GGDGDE_05395 or GGDGDE_00330.
- Glycerol-3-phosphate + Myristoyl-ACP -> ACP + 1-tetradecanoyl-sn-glycerol 3-phosphate in the cytosol. glycerol-3-phosphate acyltransferase (C14:0) (EC 2.3.1.15), encoded by GGDGDE_16810.
- H2O + 1-tetradecanoyl-sn-glycerol 3-phosphate <-> H+ + Glycerol-3-phosphate + Myristic acid in the cytosol. Lysophospholipase L1 (2-acylglycerophosphotidate, n-C14:0) (periplasm) (EC 3.1.1.5), encoded by GGDGDE_05395 or GGDGDE_00330.
- Glycerol-3-phosphate + fa1coa -> CoA + 1-isotetradecanoyl-sn-glycerol 3-phosphate in the cytosol. isotetradecanoyl-glycerol-3-phosphate O-acyltransferase (EC 2.3.1.15), encoded by GGDGDE_16810.
- 2 H+ + Glycerol-3-phosphate + Octadecenoyl-ACP -> ACP + 1-octadec-11-enoyl-sn-glycerol 3-phosphate in the cytosol. glycerol-3-phosphate acyltransferase (C18:1) (EC 2.3.1.15), encoded by GGDGDE_16810.
- H+ + Octadecenoyl-ACP + 1-octadec-11-enoyl-sn-glycerol 3-phosphate -> ACP + 1,2-dioctadec-11-enoyl-sn-glycerol 3-phosphate in the cytosol. 1-octadec-7-enoyl-sn-glycerol 3-phosphate O-acyltransferase (n-C18:1) (EC 2.3.1.51), encoded by GGDGDE_09580 or GGDGDE_16845.
- ATP + 1,2-Diacyl-sn-glycerol dioctadec-11-enoyl <-> ADP + 1,2-dioctadec-11-enoyl-sn-glycerol 3-phosphate in the cytosol. diacylglycerol kinase (n-C18:1) (EC 2.7.1.107), encoded by GGDGDE_02905 or GGDGDE_07965.
- CTP + 1,2-dioctadec-11-enoyl-sn-glycerol 3-phosphate -> PPi + H+ + CDP-1,2-dioctadec-11-enoylglycerol in the cytosol. CDP-diacylglycerol synthetase (n-C18:1) (EC 2.7.7.41), encoded by GGDGDE_10765.
- Glycerol-3-phosphate + CDP-1,2-ditetradec-7-enoylglycerol <-> CMP + Phosphatidylglycerophosphate ditetradec-7-enoyl in the cytosol. Phosphatidylglycerol synthase (n-C14:1) (EC 2.7.8.5), encoded by GGDGDE_09390.
- H2O + 2-tetradecanoyl-sn-glycerol 3-phosphate <-> 2 H+ + Glycerol-3-phosphate + Myristic acid in the cytosol. Lysophospholipase L2 (2-acylglycerophosphotidate, n-C14:0) (EC 3.1.1.5), encoded by GGDGDE_05395 or GGDGDE_00330.
- H2O + Glycerophosphoserine <-> L-Serine + H+ + Glycerol-3-phosphate in the cytosol. Glycerophosphodiester phosphodiesterase (Glycerophosphoserine) (EC 3.1.4.46), encoded by GGDGDE_00325 or GGDGDE_09320.
- 0.760143 L-Alanine + 27.7021 H2O + 35.617 ATP + 0.437749 L-Arginine + 0.356744 L-Asparagine + 0.356744 L-Aspartate + 0.135503 L-Cysteine + 0.38947 L-Glutamine + 0.38947 L-Glutamate + 0.9066 Glycine + 0.140237 L-Histidine + 0.429905 L-Isoleucine + 0.666697 L-Leucine + 0.507799 L-Lysine + 0.227461 L-Methionine + 0.274117 L-Phenylalanine + 0.327128 L-Proline + 0.319284 L-Serine + 0.375405 L-Threonine + 0.0841142 L-Tryptophan + 0.204066 L-Tyrosine + 0.626262 L-Valine -> Protein + 35.617 ADP + 35.617 Phosphate + 35.617 H+ in the cytosol. Protein synthesis (B. subtilis), encoded by GGDGDE_18060 and GGDGDE_10350 and GGDGDE_05185 and GGDGDE_18055 and GGDGDE_18020 and GGDGDE_18380 and GGDGDE_08445 and GGDGDE_09015 and GGDGDE_17000 and GGDGDE_18000 and GGDGDE_09270 and GGDGDE_18030 and GGDGDE_18040 and GGDGDE_04200 and GGDGDE_19565 and GGDGDE_17920 and GGDGDE_17225 and GGDGDE_15725 and GGDGDE_15400 and GGDGDE_06860 and GGDGDE_08020 and GGDGDE_10860 and GGDGDE_17960 and GGDGDE_17985 and GGDGDE_10685 and GGDGDE_15345 and GGDGDE_19250 and GGDGDE_17975 and GGDGDE_18010 and GGDGDE_15320 and GGDGDE_04400 and (GGDGDE_06850 or GGDGDE_15720) and GGDGDE_18005 and GGDGDE_15520 and GGDGDE_17980 and GGDGDE_04475 and GGDGDE_09515 and GGDGDE_17930 and GGDGDE_18035 and GGDGDE_00595 and GGDGDE_17005 and GGDGDE_08005 and GGDGDE_06855 and GGDGDE_10690 and GGDGDE_17990 and GGDGDE_17965 and GGDGDE_18390 and GGDGDE_00250 and GGDGDE_17970 and GGDGDE_20050 and GGDGDE_17995 and GGDGDE_18385 and GGDGDE_18300 and GGDGDE_06865 and GGDGDE_18045 and GGDGDE_11110 and (GGDGDE_07050 or GGDGDE_18440 or GGDGDE_19160) and GGDGDE_17925 and GGDGDE_18025 and GGDGDE_10355 and GGDGDE_14020 and GGDGDE_18375 and GGDGDE_14170 and GGDGDE_18015 and GGDGDE_20770 and GGDGDE_18305 and GGDGDE_15115 and GGDGDE_19975 and GGDGDE_17910 and GGDGDE_10595 and GGDGDE_18050 and GGDGDE_20060 and GGDGDE_09525.
- Glycerol-3-phosphate + fa12coa -> CoA + 1-anteisoheptadecanoyl-sn-glycerol 3-phosphate in the cytosol. anteisoheptadecanoyl-glycerol-3-phosphate O-acyltransferase (EC 2.3.1.15), encoded by GGDGDE_16810.
- H+ + Glycerol-3-phosphate + Palmitoyl-CoA -> CoA + 1-hexadecanoyl-sn-glycerol 3-phosphate in the cytosol. glycerol-3-phosphate: acyl-coa acyltransferase (16:0) (EC 2.3.1.15), encoded by GGDGDE_16810.
- Glycerol-3-phosphate + CDP-1,2-dianteisoheptadecanoylglycerol <-> CMP + Dianteisoheptadecanoylphosphatidylglycerophosphate in the cytosol. anteisoheptadecanoyl-CDPdiacylglycerol:sn-glycerol-3-phosphate 3-phosphatidyltransferase (EC 2.7.8.5), encoded by GGDGDE_09390.
- Glycerol-3-phosphate + CDP-1,2-ditetradecanoylglycerol <-> CMP + Phosphatidylglycerophosphate ditetradecanoyl in the cytosol. Phosphatidylglycerol synthase (n-C14:0) (EC 2.7.8.5), encoded by GGDGDE_09390.
- Glycerol-3-phosphate + CDP-1,2-diisoheptadecanoylglycerol <-> CMP + Diisoheptadecanoylphosphatidylglycerophosphate in the cytosol. isoheptadecanoyl-CDPdiacylglycerol:sn-glycerol-3-phosphate 3-phosphatidyltransferase (EC 2.7.8.5), encoded by GGDGDE_09390.
- 2 H+ + Glycerol-3-phosphate + Palmitoyl-ACP -> ACP + 1-hexadecanoyl-sn-glycerol 3-phosphate in the cytosol. glycerol-3-phosphate acyltransferase (C16:0) (EC 2.3.1.15), encoded by GGDGDE_16810 or GGDGDE_01605 or GGDGDE_15385.
- H2O + 1-hexadec-9-enoyl-sn-glycerol 3-phosphate <-> 2 H+ + Glycerol-3-phosphate + hexadecenoate in the cytosol. Lysophospholipase L1 (2-acylglycerophosphotidate, n-C16:1) (periplasm) (EC 3.1.1.5), encoded by GGDGDE_05395 or GGDGDE_00330.
- Glycerol-3-phosphate + CDP-1,2-diisotetradecanoylglycerol <-> CMP + Diisotetradecanoylphosphatidylglycerophosphate in the cytosol. isotetradecanoyl-CDPdiacylglycerol:sn-glycerol-3-phosphate 3-phosphatidyltransferase (EC 2.7.8.5), encoded by GGDGDE_09390.
- Glycerol-3-phosphate + CDP-1,2-didodecanoylglycerol <-> CMP + Phosphatidylglycerophosphate didodecanoyl in the cytosol. Phosphatidylglycerol synthase (n-C12:0) (EC 2.7.8.5), encoded by GGDGDE_09390.
- Glycerol-3-phosphate + CDP-1,2-dihexadec-9-enoylglycerol <-> CMP + Phosphatidylglycerophosphate dihexadec-9-enoyl in the cytosol. Phosphatidylglycerol synthase (n-C16:1) (EC 2.7.8.5), encoded by GGDGDE_09390.
- H2O + 1-Acyl-sn-glycero-3-phosphoethanolamine hexadec-9-enoyl <-> H+ + Glycerophosphoethanolamine + hexadecenoate in the cytosol. Lysophospholipase L1 (2-acylglycerophosphoethanolamine, n-C16:1) (periplasm) (EC 3.1.1.5), encoded by GGDGDE_05395 or GGDGDE_00330.
- H2O + 2-Acyl-sn-glycero-3-phosphoethanolamine dodecanoyl <-> H+ + Glycerophosphoethanolamine + ddca in the cytosol. Lysophospholipase L2 (2-acylglycerophosphoethanolamine, n-C12:0) (EC 3.1.1.5), encoded by GGDGDE_05395 or GGDGDE_00330.
- H2O + L-2-Lysophosphatidylethanolamine <-> H+ + Glycerophosphoethanolamine + octadecenoate in the cytosol. Lysophospholipase L1 (2-acylglycerophosphoethanolamine, n-C18:1) (periplasm) (EC 3.1.1.5), encoded by GGDGDE_05395 or GGDGDE_00330.
- H2O + 2-Acyl-sn-glycero-3-phosphoethanolamine (n-C16:0) <-> H+ + Palmitate + Glycerophosphoethanolamine in the cytosol. Lysophospholipase L2 (2-acylglycerophosphoethanolamine, n-C16:0) (EC 3.1.1.5), encoded by GGDGDE_05395 or GGDGDE_00330.
- H2O + 1-Acyl-sn-glycero-3-phosphoglycerol hexadecanoyl <-> H+ + Palmitate + Glycerophosphoglycerol in the cytosol. Lysophospholipase L1 (2-acylglycerophosphoglycerol, n-C16:0) (periplasm) (EC 3.1.1.5), encoded by GGDGDE_05395 or GGDGDE_00330.
- H2O + 2-Acyl-sn-glycero-3-phosphoglycerol hexadecanoyl <-> H+ + Palmitate + Glycerophosphoglycerol in the cytosol. Lysophospholipase L2 (2-acylglycerophosphoglycerol, n-C16:0) (EC 3.1.1.5), encoded by GGDGDE_05395 or GGDGDE_00330.
- H2O + 1-Acyl-sn-glycero-3-phosphoethanolamine hexadecanoyl <-> H+ + Palmitate + Glycerophosphoethanolamine in the cytosol. Lysophospholipase L1 (2-acylglycerophosphoethanolamine, n-C16:0) (periplasm) (EC 3.1.1.5), encoded by GGDGDE_05395 or GGDGDE_00330.
- H2O + 2-Acyl-sn-glycero-3-phosphoethanolamine octadec-11-enoyl <-> H+ + Glycerophosphoethanolamine + octadecenoate in the cytosol. Lysophospholipase L2 (2-acylglycerophosphoethanolamine, n-C18:1) (EC 3.1.1.5), encoded by GGDGDE_05395 or GGDGDE_00330.
- H2O + 2-Acyl-sn-glycero-3-phosphoethanolamine tetradecanoyl <-> H+ + Glycerophosphoethanolamine + Myristic acid in the cytosol. Lysophospholipase L2 (2-acylglycerophosphoethanolamine, n-C14:0) (EC 3.1.1.5), encoded by GGDGDE_05395 or GGDGDE_00330.
- H2O + 2-Acyl-sn-glycero-3-phosphoethanolamine (n-C18:0) <-> H+ + Glycerophosphoethanolamine + ocdca in the cytosol. Lysophospholipase L2 (2-acylglycerophosphoethanolamine, n-C18:0) (EC 3.1.1.5), encoded by GGDGDE_05395 or GGDGDE_00330.
- H2O + 1-Acyl-sn-glycero-3-phosphoethanolamine tetradecanoyl <-> H+ + Glycerophosphoethanolamine + Myristic acid in the cytosol. Lysophospholipase L1 (2-acylglycerophosphoethanolamine, n-C14:0) (periplasm) (EC 3.1.1.5), encoded by GGDGDE_05395 or GGDGDE_00330.
- H2O + 1-Acyl-sn-glycero-3-phosphoethanolamine dodecanoyl <-> H+ + Glycerophosphoethanolamine + ddca in the cytosol. Lysophospholipase L1 (2-acylglycerophosphoethanolamine, n-C12:0) (periplasm) (EC 3.1.1.5), encoded by GGDGDE_05395 or GGDGDE_00330.
- H2O + 1-Acyl-sn-glycero-3-phosphoethanolamine tetradec-7-enoyl <-> H+ + Glycerophosphoethanolamine + tetradecenoate in the cytosol. Lysophospholipase L1 (2-acylglycerophosphoethanolamine, n-C14:1) (periplasm) (EC 3.1.1.5), encoded by GGDGDE_05395 or GGDGDE_00330.
- H2O + 2-Acyl-sn-glycero-3-phosphoethanolamine hexadec-9-enoyl <-> H+ + Glycerophosphoethanolamine + hexadecenoate in the cytosol. Lysophospholipase L2 (2-acylglycerophosphoethanolamine, n-C16:1) (EC 3.1.1.5), encoded by GGDGDE_05395 or GGDGDE_00330.
- H2O + 1-Acyl-sn-glycero-3-phosphoglycerol hexadec-9-enoyl <-> H+ + Glycerophosphoglycerol + hexadecenoate in the cytosol. Lysophospholipase L1 (2-acylglycerophosphoglycerol, n-C16:1) (periplasm) (EC 3.1.1.5), encoded by GGDGDE_05395 or GGDGDE_00330.
- H2O + Glycerophosphoglycerol -> H+ + Glycerol-3-phosphate + Glycerol in the cytosol. Glycerophosphodiester phosphodiesterase (Glycerophosphoglycerol) (EC 3.1.4.46), encoded by GGDGDE_00325 or GGDGDE_09320.
- 2 Phosphatidylglycerol dioctadecanoyl <-> Glycerol + Stearoylcardiolipin (B. subtilis) in the cytosol. stearoyl-cardiolipin synthase, encoded by GGDGDE_19205 or GGDGDE_19140.
- 2 Diisoheptadecanoylphosphatidylglycerol <-> Glycerol + Isoheptadecanoylcardiolipin (B. subtilis) in the cytosol. isoheptadecanoyl-cardiolipin synthase, encoded by GGDGDE_19205.
- 2 Dianteisoheptadecanoylphosphatidylglycerol <-> Glycerol + Anteisoheptadecanoylcardiolipin (B. subtilis) in the cytosol. anteisoheptadecanoyl-cardiolipin synthase, encoded by GGDGDE_19205.
- 2 Phosphatidylglycerol ditetradecanoyl <-> Glycerol + Myristoylcardiolipin (B. subtilis) in the cytosol. myristoyl-cardiolipin synthase, encoded by GGDGDE_19205.
- 2 Diisohexadecanoylphosphatidylglycerol <-> Glycerol + Isohexadecanoylcardiolipin (B. subtilis) in the cytosol. isohexadecanoyl-cardiolipin synthase, encoded by GGDGDE_19205.
- 2 Diisopentadecanoylphosphatidylglycerol <-> Glycerol + Isopentadecanoylcardiolipin (B. subtilis) in the cytosol. isopentadecanoyl-cardiolipin synthase, encoded by GGDGDE_19205.
- 2 Phosphatidylglycerol dihexadecanoyl <-> Glycerol + Palmitoylcardiolipin (B. subtilis) in the cytosol. palmitoyl-cardiolipin synthase, encoded by GGDGDE_19205.
- 2 Diisotetradecanoylphosphatidylglycerol <-> Glycerol + Isotetradecanoylcardiolipin (B. subtilis) in the cytosol. isotetradecanoyl-cardiolipin synthase, encoded by GGDGDE_19205.
- 2 Dianteisopentadecanoylphosphatidylglycerol <-> Glycerol + Anteisopentadecanoylcardiolipin (B. subtilis) in the cytosol. anteisopentadecanoyl-cardiolipin synthase, encoded by GGDGDE_19205.
- H2O + 2-Acyl-sn-glycero-3-phosphoglycerol dodecanoyl <-> H+ + ddca + Glycerophosphoglycerol in the cytosol. Lysophospholipase L2 (2-acylglycerophosphoglycerol, n-C12:0) (EC 3.1.1.5), encoded by GGDGDE_05395 or GGDGDE_00330.
- H2O + 1-Acyl-sn-glycero-3-phosphoglycerol dodecanoyl <-> H+ + ddca + Glycerophosphoglycerol in the cytosol. Lysophospholipase L1 (2-acylglycerophosphoglycerol, n-C12:0) (periplasm) (EC 3.1.1.5), encoded by GGDGDE_05395 or GGDGDE_00330.
- H2O + 1-Acyl-sn-glycero-3-phosphoglycerol octadecanoyl <-> H+ + ocdca + Glycerophosphoglycerol in the cytosol. Lysophospholipase L1 (2-acylglycerophosphoglycerol, n-C18:0) (periplasm) (EC 3.1.1.5), encoded by GGDGDE_05395 or GGDGDE_00330.
- H2O + 2-Acyl-sn-glycero-3-phosphoglycerol octadecanoyl <-> H+ + ocdca + Glycerophosphoglycerol in the cytosol. Lysophospholipase L2 (2-acylglycerophosphoglycerol, n-C18:0) (EC 3.1.1.5), encoded by GGDGDE_05395 or GGDGDE_00330.
- H2O + 1-Acyl-sn-glycero-3-phosphoglycerol tetradec-7-enoyl <-> H+ + Glycerophosphoglycerol + tetradecenoate in the cytosol. Lysophospholipase L1 (2-acylglycerophosphoglycerol, n-C14:1) (periplasm) (EC 3.1.1.5), encoded by GGDGDE_05395 or GGDGDE_00330.
- H2O + 2-Acyl-sn-glycero-3-phosphoglycerol tetradecanoyl <-> H+ + Glycerophosphoglycerol + Myristic acid in the cytosol. Lysophospholipase L2 (2-acylglycerophosphoglycerol, n-C14:0) (EC 3.1.1.5), encoded by GGDGDE_05395 or GGDGDE_00330.
- H2O + 2-Acyl-sn-glycero-3-phosphoglycerol octadec-11-enoyl <-> H+ + Glycerophosphoglycerol + octadecenoate in the cytosol. Lysophospholipase L2 (2-acylglycerophosphoglycerol, n-C18:1) (EC 3.1.1.5), encoded by GGDGDE_05395 or GGDGDE_00330.
- H2O + 1-Acyl-sn-glycero-3-phosphoglycerol tetradecanoyl <-> H+ + Glycerophosphoglycerol + Myristic acid in the cytosol. Lysophospholipase L1 (2-acylglycerophosphoglycerol, n-C14:0) (periplasm) (EC 3.1.1.5), encoded by GGDGDE_05395 or GGDGDE_00330.
- H2O + 1-Acyl-sn-glycero-3-phosphoglycerol octadec-11-enoyl <-> H+ + Glycerophosphoglycerol + octadecenoate in the cytosol. Lysophospholipase L1 (2-acylglycerophosphoglycerol, n-C18:1) (periplasm) (EC 3.1.1.5), encoded by GGDGDE_05395 or GGDGDE_00330.
- H2O + 2-Acyl-sn-glycero-3-phosphoglycerol hexadec-9-enoyl <-> H+ + Glycerophosphoglycerol + hexadecenoate in the cytosol. Lysophospholipase L2 (2-acylglycerophosphoglycerol, n-C16:1) (EC 3.1.1.5), encoded by GGDGDE_05395 or GGDGDE_00330.
- ATP + CoA + hexadecenoate -> PPi + AMP + Hexadecenoyl-CoA in the cytosol. fatty-acid--CoA ligase (hexadecenoate), peroxisomal, encoded by GGDGDE_17840 or GGDGDE_17845.
- ATP + CoA + octadecenoate -> PPi + AMP + Octadecenoyl-CoA in the cytosol. fatty-acid--CoA ligase (octadecenoate), encoded by GGDGDE_17840 or GGDGDE_17845.
- CTP + 1,2-ditetradecanoyl-sn-glycerol 3-phosphate -> PPi + H+ + CDP-1,2-ditetradecanoylglycerol in the cytosol. CDP-diacylglycerol synthetase (n-C14:0) (EC 2.7.7.41), encoded by GGDGDE_10765.
- H2O + gly-asp-L <-> Glycine + L-Aspartate in the cytosol. aminopeptidase (EC 3.4.13.18), encoded by GGDGDE_16815 or GGDGDE_17945.
- H2O + Gly-Phe <-> Glycine + L-Phenylalanine in the cytosol. Gly-Phe aminopeptidase (EC 3.4.11.2), encoded by GGDGDE_16815 or GGDGDE_17945.
- H2O + L-alanylglycine <-> Glycine + L-Alanine in the cytosol. aminopeptidase (EC 3.4.13.18), encoded by GGDGDE_16815 or GGDGDE_17945.
- H2O + Gly-Tyr <-> Glycine + L-Tyrosine in the cytosol. Gly-Try aminopeptidase (EC 3.4.11.2), encoded by GGDGDE_16815 or GGDGDE_17945.
- H2O + Gly-Gln <-> Glycine + L-Glutamine in the cytosol. aminopeptidase (EC 3.4.13.18), encoded by GGDGDE_16815 or GGDGDE_17945.
- H2O + Gly-Cys <-> Glycine + L-Cysteine in the cytosol. Gly-Cys aminopeptidase (EC 3.4.11.2), encoded by GGDGDE_16815 or GGDGDE_17945.
- H2O + gly-glu-L <-> L-Glutamate + Glycine in the cytosol. methionyl aminopeptidase, encoded by GGDGDE_16815 or GGDGDE_17945.
- ATP + L-Glutamate + 10-Formyltetrahydrofolate -> ADP + Phosphate + H+ + 10-Formyl-THF-L-glutamate in the cytosol. 10-Formyltetrahydrofolate:L-glutamate ligase (ADP-forming) (EC 6.3.2.12, 6.3.2.17), encoded by GGDGDE_06250 and GGDGDE_06250.
- H2O + ala-L-glu-L <-> L-Glutamate + L-Alanine in the cytosol. methionyl aminopeptidase, encoded by GGDGDE_16815 or GGDGDE_17945.
- H2O + ala-L-Thr-L <-> L-Alanine + L-Threonine in the cytosol. methionyl aminopeptidase, encoded by GGDGDE_16815 or GGDGDE_17945.
- H2O + ala-L-asp-L <-> L-Alanine + L-Aspartate in the cytosol. aminopeptidase (EC 3.4.13.18), encoded by GGDGDE_16815 or GGDGDE_17945.
- H2O + Ala-His <-> L-Alanine + L-Histidine in the cytosol. aminopeptidase (EC 3.4.13.18), encoded by GGDGDE_16815 or GGDGDE_17945.
- H2O + H+ + met-L-ala-L <-> L-Alanine + L-Methionine in the cytosol. methionyl aminopeptidase, encoded by GGDGDE_16815 or GGDGDE_17945.
- H2O + Gly-Met <-> Glycine + L-Methionine in the cytosol. aminopeptidase (EC 3.4.13.18), encoded by GGDGDE_16815 or GGDGDE_17945.
- H2O + Gly-Leu <-> Glycine + L-Leucine in the cytosol. Gly-Leu aminopeptidase (EC 3.4.11.2), encoded by GGDGDE_16815 or GGDGDE_17945.
- H2O + gly-asn-L <-> Glycine + L-Asparagine in the cytosol. methionyl aminopeptidase, encoded by GGDGDE_16815 or GGDGDE_17945.
- Succinate + H+ + Cystathionine <-> L-Cysteine + O-Succinyl-L-homoserine in the cytosol. O-Succinyl-L-homoserine succinate-lyase (adding cysteine) (EC 2.5.1.48), encoded by GGDGDE_09725 or GGDGDE_13430.
- 7-oxoheptanoic acid + NADH + H+ + L-Cysteine -> 7-mercaptoheptanoic acid + NAD + L-Serine in the cytosol. 7-mercaptoheptanoate synthase, no gene assigned.
- H2O + ATP + GTP + Sulfate -> Phosphate + PPi + GDP + H+ + APS in the cytosol. Sulfate adenyltransferase, encoded by GGDGDE_17180 and GGDGDE_17175.
- 6 H+ [cytosol] + Reducedferredoxin [cytosol] + 2 APS [cytosol] + 2 Cytochrome c2+ [cytosol] <-> 2 Sulfite [cytosol] + Oxidizedferredoxin [cytosol] + 2 H+ [extracellular] + 2 AMP [cytosol] + 2 Cytochrome c3+ [cytosol]. sul00002_c, encoded by GGDGDE_17190 and GGDGDE_17185.
- UDP-glucose + 1,2-Dianteisopentadecanoyl-sn-glycerol <-> UDP + Monoglucosyl-1,2 dianteisopentadecanoylglycerol in the cytosol. anteisopentadecanoyl-UDP-glucosyltransferase (monoglucosyl), encoded by GGDGDE_16805.
- UDP-glucose + Monoglucosyl-1,2 dianteisopentadecanoylglycerol <-> UDP + Diglucosyl-1,2 dianteisopentadecanoylglycerol in the cytosol. anteisopentadecanoyl-UDP-glucosyltransferase (diglucosyl), encoded by GGDGDE_16805.
- 24 CDPglycerol + Diglucosyl-1,2 dianteisopentadecanoylglycerol <-> 24 CMP + 24 H+ + Anteisopentadecanoyllipoteichoic acid (n=24), linked, unsubstituted in the cytosol. anteisopentadecanoyl-lipoteichoic acid synthesis (n=24), linked, unsubstituted (EC 2.7.8.12), encoded by GGDGDE_18545.
- H2O + LACT <-> D-Glucose + Galactose in the cytosol. Lactose galactohydrolase (EC 3.2.1.108, 3.2.1.23), encoded by (GGDGDE_05880 or GGDGDE_05970 or GGDGDE_07345 or GGDGDE_07855 or GGDGDE_08850 or GGDGDE_11775 or GGDGDE_12415 or GGDGDE_13645 or GGDGDE_13650 or GGDGDE_15655 or GGDGDE_15700 or GGDGDE_15750 or GGDGDE_19965) and GGDGDE_12410 and GGDGDE_12415.
- H2O + Maltopentaose <-> D-Glucose + Maltotetraose in the cytosol. Maltodextrin glucosidase (maltopentaose), encoded by GGDGDE_05585.
- H2O + Maltohexaose <-> D-Glucose + Maltopentaose in the cytosol. Maltodextrin glucosidase (maltohexaose), encoded by GGDGDE_05585.
- H2O + Maltotetraose <-> D-Glucose + Amylotriose in the cytosol. Maltodextrin glucosidase (maltotetraose), encoded by GGDGDE_05590 or GGDGDE_20000.
- H2O + Maltoheptaose <-> D-Glucose + Maltohexaose in the cytosol. Maltodextrin glucosidase (maltoheptaose), encoded by GGDGDE_05590 or GGDGDE_20000.
- H2O + alpha-Methyl-D-glucoside <-> D-Glucose + Methanol in the cytosol. beta-glucosidase (methyl-alpha-D-glucoside) (EC 3.2.1.21), encoded by GGDGDE_00060 or GGDGDE_01070 or GGDGDE_01075 or GGDGDE_01240 or GGDGDE_04315 or GGDGDE_04335 or GGDGDE_04340 or GGDGDE_05885 or GGDGDE_07730 or GGDGDE_13660 or GGDGDE_13665 or GGDGDE_13695 or GGDGDE_18945.
- H2O + beta-Methylglucoside <-> D-Glucose + Methanol in the cytosol. beta-glucosidase (EC 3.2.1.21), encoded by GGDGDE_00060 or GGDGDE_01070 or GGDGDE_01075 or GGDGDE_01240 or GGDGDE_04315 or GGDGDE_04335 or GGDGDE_04340 or GGDGDE_05885 or GGDGDE_07730 or GGDGDE_13660 or GGDGDE_13665 or GGDGDE_13695 or GGDGDE_18945.
- Maltose + Maltohexaose <-> D-Glucose + Maltoheptaose in the cytosol. Amylomaltase (maltohexaose) (EC 2.4.1.25), encoded by GGDGDE_02750 or GGDGDE_07960.
- Phosphate + Maltohexaose <-> Glucose-1-phosphate + Maltopentaose in the cytosol. Maltodextrin phosphorylase (maltohexaose), encoded by GGDGDE_04405 or GGDGDE_15900.
- Phosphate + Maltopentaose <-> Glucose-1-phosphate + Maltotetraose in the cytosol. Maltodextrin phosphorylase (maltopentaose), encoded by GGDGDE_04405 or GGDGDE_15900.
- Phosphate + Glycogen <-> Glucose-1-phosphate + glycogen(n-1) in the cytosol. 1,4-alpha-glucan-branching enzyme, encoded by GGDGDE_04405 or GGDGDE_15900.
- ADPglucose + glycogen(n-1) <-> ADP + Glycogen in the cytosol. glycogen synthase (ADPGlc) (EC 2.4.1.21), encoded by GGDGDE_08720 or GGDGDE_09885.
- ATP + 1,2-Diacyl-sn-glycerol ditetradec-7-enoyl -> ADP + 1,2-ditetradec-7-enoyl-sn-glycerol 3-phosphate in the cytosol. diacylglycerol kinase (n-C14:1) (EC 2.7.1.107), encoded by GGDGDE_02905 or GGDGDE_07965.
- CTP + 1,2-ditetradec-7-enoyl-sn-glycerol 3-phosphate -> PPi + H+ + CDP-1,2-ditetradec-7-enoylglycerol in the cytosol. CDP-diacylglycerol synthetase (n-C14:1) (EC 2.7.7.41), encoded by GGDGDE_10765.
- ATP + 1,2-Dianteisoheptadecanoyl-sn-glycerol <-> ADP + 1,2-dianteisoheptadecanoyl-sn-glycerol 3-phosphate in the cytosol. anteisoheptadecanoyl-Diacylglycerol kinase (EC 2.7.1.107), encoded by GGDGDE_02905 or GGDGDE_07965.
- CTP + 1,2-dianteisoheptadecanoyl-sn-glycerol 3-phosphate -> PPi + H+ + CDP-1,2-dianteisoheptadecanoylglycerol in the cytosol. anteisoheptadecanoyl-phosphatidate cytidylyltransferase (EC 2.7.7.41), encoded by GGDGDE_10765.
- H2S2O3 + O-Acetyl-L-serine + trdrd -> Acetate + H+ + Sulfite + L-Cysteine + trdox in the cytosol. O3-acetyl-L-serine:thiosulfate 2-amino-2-carboxyethyltransferase (reducing, L-cysteine-forming) (EC 2.5.1.47, 2.5.1.49), encoded by GGDGDE_01860.
- S-Dihydroorotate + Menaquinone 8 -> Orotate + Menaquinol 8 in the cytosol. dihydroorotic acid (menaquinone-8) (EC 1.3.3.1), encoded by GGDGDE_15805.
- NADPH + H+ + 13-methyl-3-oxo-tetra-decanoyl-ACP <-> NADP + 13-methyl-3-hydroxy-tetra-decanoyl-ACP in the cytosol. 13-methyl-3-oxo-tetra-decanoyl-ACP:NADP+ oxidoreductase (EC 1.1.1.0), encoded by GGDGDE_01620.
- UDP-glucose + 1,2-Dianteisoheptadecanoyl-sn-glycerol <-> UDP + Monoglucosyl-1,2 dianteisoheptadecanoylglycerol in the cytosol. anteisoheptadecanoyl-UDP-glucosyltransferase (monoglucosyl), encoded by GGDGDE_16805.
- UDP-glucose + Monoglucosyl-1,2 dianteisoheptadecanoylglycerol <-> UDP + Diglucosyl-1,2 dianteisoheptadecanoylglycerol in the cytosol. anteisoheptadecanoyl-UDP-glucosyltransferase (diglucosyl), encoded by GGDGDE_16805.
- 24 CDPglycerol + Diglucosyl-1,2 dianteisoheptadecanoylglycerol <-> 24 CMP + 24 H+ + Anteisoheptadecanoyllipoteichoic acid (n=24), linked, unsubstituted in the cytosol. anteisoheptadecanoyl-lipoteichoic acid synthesis (n=24), linked, unsubstituted (EC 2.7.8.12), encoded by GGDGDE_18545.
- H2O + ATP + Selenomethionine -> Phosphate + PPi + H+ + Se-Adenosylselenomethionine in the cytosol. ATP:L-selenomethione S-adenosyltransferase (EC 2.5.1.6), encoded by GGDGDE_17320.
- NADPH + H+ + 8-methyl-3-oxo-nonanoyl-ACP <-> NADP + 8-methyl-3-hydroxy-nonanoyl-ACP in the cytosol. 8-methyl-3-oxo-nonanoyl-ACP:NADP+ oxidoreductase (EC 1.1.1.0), encoded by GGDGDE_01620.